M_barkeri_iAF692 (ankueken/network_reduction_by_balanced_complexes): Alternate Carbon Metabolism
Organism: an organism or community that the file does not name
12 reactions.
The model file names no subsystems; reactions are grouped by the subsystem or pathway that their identifiers have in BiGG, VMH, KEGG or MetaCyc, so a group may be only a fragment of its pathway.

- Acetaldehyde + H2O + NAD+ → Acetate + 2 H+ + NADH in the cytosol. Aldehyde dehydrogenase (acetaldehyde, NAD) (EC 1.2.1.3, 1.2.1.5), no gene assigned.
- UDPglucose → Glycogen C6H10O5 + H+ + UDP C9H11N2O12P2 in the cytosol. Glycogen synthase  UDPGlc, no gene assigned.
- Glycogen C6H10O5 + H2O → D-Glucose in the cytosol. Glucan 1 4 alpha glucosidase, no gene assigned.
- ATP C10H12N5O13P3 + CoA + Phenylacetic acid → AMP C10H12N5O7P + Phenylacetyl-CoA + Diphosphate in the cytosol. Phenylacetate-CoA ligase (EC 6.2.1.30), no gene assigned.
- L-Arginine + H2O → L-Citrulline + Ammonium in the cytosol. Arginine deiminase (EC 3.5.3.6), no gene assigned.
- L-Citrulline + Ammonium → L-Arginine + H2O in the cytosol. Arginine deiminase (EC 3.5.3.6), no gene assigned.
- D-Mannose 6-phosphate → D-Fructose 6-phosphate in the cytosol. Mannose-6-phosphate isomerase (EC 5.3.1.8), no gene assigned.
- D-Fructose 6-phosphate → D-Mannose 6-phosphate in the cytosol. Mannose-6-phosphate isomerase (EC 5.3.1.8), no gene assigned.
- D-Glucose 1-phosphate → D-Glucose 6-phosphate in the cytosol. Phosphoglucomutase (EC 5.4.2.2, 5.4.2.5, 5.4.2.8), no gene assigned.
- D-Glucose 6-phosphate → D-Glucose 1-phosphate in the cytosol. Phosphoglucomutase (EC 5.4.2.2, 5.4.2.5, 5.4.2.8), no gene assigned.
- ADP C10H12N5O10P2 + Propanoyl phosphate → ATP C10H12N5O13P3 + Propionate (n-C3:0) in the cytosol. Propionate kinase (EC 2.7.2.15), no gene assigned.
- ATP C10H12N5O13P3 + Propionate (n-C3:0) → ADP C10H12N5O10P2 + Propanoyl phosphate in the cytosol. Propionate kinase (EC 2.7.2.15), no gene assigned.